Sulfur metabolism in Salmonella enterica subsp enterica serovar Agona str 71 E 05
Subsystem of AGORA2 Salmonella enterica subsp enterica serovar Agona str 71 E 05, a genome-scale metabolic model of Salmonella enterica subsp enterica serovar Agona str 71 E 05, version 2.01. It holds 12 reactions and 20 genes.

- S-Alkyl-L-cysteine S-oxide <-> 2-aminoacrylic acid + Alkyl sulfenate in the cytosol. S-Alkyl-L-cysteine S-oxide alkyl-sulfenate-lyase, encoded by SA71_RS00195 or WP_000130270.1.
- 2 Aryl thiol + Hydroperoxide <-> H2O + alcohol + Oxidized thiol-containing reductant (R-S-S-R) in the cytosol. thiol-containing-reductant:hydroperoxide oxidoreductase, encoded by WP_001068686.1 or WP_000152297.1.
- Acetoacetate + Coenzyme M + NADP+ <-> CO2 + NADPH + 2-(2-Oxopropylthio)ethanesulfonate in the cytosol. 2-mercaptoethanesulfonate,acetoacetate:NADP+ oxidoreductase, encoded by WP_000537407.1.
- H2O + S-Methyl-3-phospho-1-thio-D-glycerate <-> H+ + S-Methyl-1-thio-D-glycerate + phosphate in the cytosol. S-Methyl-3-phospho-1-thio-D-glycerate phosphohydrolase, encoded by WP_000359652.1 or SA71_RS22590.
- phosphate + Sulfoacetaldehyde -> Acetyl phosphate + H+ + Sulfite in the cytosol. Sulfoacetaldehyde acetyltransferase (EC 2.3.3.15), encoded by WP_000132749.1 or SA71_RS03620.
- 5 H+ + 3 NADPH + Sulfite -> 3 H2O + Hydrogen sulfide + 3 NADP+ in the cytosol. sulfite reductase (NADPH2) (EC 1.8.1.2), encoded by 1265635.3.289_15.peg or 1265635.3.290_14.peg.
- 2 Reduced glutathione + thiosulfate(2-) <-> Oxidized glutathione + Hydrogen sulfide + Sulfite in the cytosol. Thiosulfate thiol sulfurtransferase, encoded by WP_000143862.1.
- hydrogen cyanide + thiosulfate(2-) <-> H+ + Sulfite + thiocyanate in the cytosol. Thiosulfate Sulfurtransferase (EC 2.8.1.1), encoded by SA71_RS08615.
- ATP + GTP + H2O + sulfate -> 5-adenylyl sulfate(2-) + GDP + phosphate + Diphosphate in the cytosol. Sulfate adenyltransferase (EC 2.7.7.4), encoded by (SA71_RS01410 or WP_000372384.1) and SA71_RS01415.
- alpha-D-Glucosyl-1,6-alpha-D-glucosyl-1,6-alpha-D-glucosyl-1,3-1-O- alkyl-2-O-acylglycerol + Phosphoadenosine phosphosulfate <-> 6-Sulfo-alpha-D-glucosyl-1,6-alpha-D-glucosyl-1,6-alpha-D-glucosyl- 1,3-1-O-alkyl-2-O-acylglycerol + H+ + adenosine 3,5-bismonophosphate(4-) in the cytosol. 3-Phosphoadenylylsulfate:triglucosyl-1-O-alkyl-2-O-acylglycerol 6-sulfotransferase, encoded by WP_000899638.1 or WP_000460265.1.
- H2O + Phosphoadenosine phosphosulfate + Reduced thioredoxin -> AMP + 2 H+ + phosphate + Sulfite + Oxidized thioredoxin in the cytosol. AMP,sulfite:thioredoxin-disulfide oxidoreductase(adenosine-5-phosphosulfate-forming) (EC 1.8.4.10), encoded by unknown gene and SA71_RS01355.
- H+ + NADPH + Oxidized thioredoxin <-> NADP+ + Reduced thioredoxin in the cytosol. Thioredoxin reductase (EC 1.8.1.9), encoded by SA71_RS03020.